One subsystem of Path2Models BMID000000140453, a genome-scale metabolic model of Methanosarcina mazei (strain ATCC BAA-159 / DSM 3647 / Goe1 / Go1 / JCM 11833 / OCM 88): 6 reactions and 15 genes.
The model assigns no subsystems; reactions are grouped by the KEGG pathway of their KEGG reaction, so a group may be only a fragment of its pathway. Arrows are two-way because the pipeline did not curate directions.

1. R03898, EC 4.2.1.35
   H2O + citraconate(2-) <=> D-erythro-3-methylmalate(2-)  (intracellular)
   Genes: hacB or MM_RS12305
   KEGG R03898

2. (2R,3S)-3-methylmalate:NAD+ oxidoreductase, EC 1.1.1.85, 1.1.1.n5
   NADH(2-) + CO(2) + 2-oxobutanoate <=> D-erythro-3-methylmalate(2-) + NAD(+)  (intracellular)
   Genes: MM_RS07685
   KEGG R00994

3. (R)-2-Methylmalate hydro-lyase, EC 4.2.1.35
   H2O + citraconate(2-) <=> D-citramalate(2-)  (intracellular)
   Genes: hacB or MM_RS12305 or MetaCyc_GCK2_426_MONOMER
   KEGG R03896

4. pyruvate:pyruvate acetaldehydetransferase (decarboxylating), EC 2.2.1.6, 4.1.3.18
   H(+) + 2 pyruvate <=> CO(2) + 2-acetyllactate  (intracellular)
   Genes: ilvN or MM_RS03495 or MM_RS12135 or MM_RS14740 or MetaCyc_GCK2_694_MONOMER or MetaCyc_GCK2_686_MONOMER or MetaCyc_GCK2_687_MONOMER or MetaCyc_GCK2_2396_MONOMER or MetaCyc_GCK2_2902_MONOMER
   KEGG R00006, R00226

5. 2-Acetolactate carboxy-lyase, EC 4.1.1.5
   H(+) + 2-acetyllactate <=> CO(2) + (R)-acetoin  (intracellular)
   Genes: budA or MetaCyc_GCK2_655_MONOMER
   KEGG R02947, R02948

6. R03897
   H2O + citraconate(2-) <=> β-methyl-D-malate  (intracellular)
   Genes: MetaCyc_GCK2_426_MONOMER
   KEGG R03897

Genes: hacB, MM_RS12305, MM_RS07685, MetaCyc_GCK2_426_MONOMER, ilvN, MM_RS03495, MM_RS12135, MM_RS14740, MetaCyc_GCK2_694_MONOMER, MetaCyc_GCK2_686_MONOMER, MetaCyc_GCK2_687_MONOMER, MetaCyc_GCK2_2396_MONOMER, MetaCyc_GCK2_2902_MONOMER, budA, MetaCyc_GCK2_655_MONOMER

Subsystem: C5-Branched dibasic acid metabolism